AGORA2 Escherichia coli KTE208: Beta-alanine metabolism
Organism: Escherichia coli KTE208
8 reactions and 19 genes.

- 4-Aminobutanal + H2O + NAD+ => 4-Aminobutanoate + 2 H+ + NADH in the cytosol. Aminobutyraldehyde Dehydrogenase (EC 1.2.1.-, 1.2.1.19, 1.2.1.3), encoded by (WP_000115926.1 or WP_000153502.1 or WP_001309845.1 or WP_001075682.1 or WP_000997839.1) or A15Q_RS15880 or (WP_000799946.1 or WP_001289182.1 or A15Q_RS05060) or A15Q_RS16005.
- 4-Aminobutanal + H2O + NADP+ <=> 4-Aminobutanoate + 2 H+ + NADPH in the cytosol. 4-Aminobutyraldehyde:nad[c]+ oxidoreductase (EC 1.2.1.3), encoded by WP_000153502.1 or WP_000115926.1 or WP_000997839.1 or WP_001309845.1 or WP_001075682.1.
- L-aspartate + H+ => beta-alanine + CO2 in the cytosol. Aspartate 1-Decarboxylase (EC 4.1.1.11, 4.1.1.15), encoded by 1181754.3.317.peg.
- Anserine + H2O <=> 3-Methylhistidine + beta-alanine in the cytosol. beta-Alanyl-N(pai)-methyl-L-histidine hydrolase, encoded by WP_000444561.1.
- beta-Alanopine + H2O + NAD+ <=> beta-alanine + H+ + NADH + Pyruvate in the cytosol. N-(D-1-carboxyethyl)-beta-alanine:NAD+ oxidoreductase(beta-alanine-forming), encoded by A15Q_RS0124950 or WP_000624375.1.
- H2O + N-Acetyl-beta-alanine <=> Acetate + beta-alanine in the cytosol. N-Acetyl-beta-alanine amidohydrolase, encoded by A15Q_RS19785 or WP_001309781.1 or WP_000271154.1.
- beta-Alanyl-CoA <=> H+ + Ammonium + acryloyl-CoA(4-) in the cytosol. beta-Alanyl-CoA cmmonia-lyase, encoded by A15Q_RS02205 or WP_001230087.1.
- beta-Aminopropion aldehyde + H2O + NAD+ => beta-alanine + 2 H+ + NADH in the cytosol. Beta-Aminopropion Aldehyde:NAD+ Oxidoreductase, encoded by (WP_000153502.1 or WP_000115926.1 or WP_000997839.1 or WP_001075682.1 or WP_001309845.1) or A15Q_RS16005.

Genes: WP_000115926.1, WP_000153502.1, WP_001309845.1, WP_001075682.1, WP_000997839.1, A15Q_RS15880, WP_000799946.1, WP_001289182.1, A15Q_RS05060, A15Q_RS16005, 1181754.3.317.peg, A15Q_RS02205, WP_001230087.1, WP_000444561.1, A15Q_RS0124950, WP_000624375.1, A15Q_RS19785, WP_001309781.1, WP_000271154.1